target_model_Cluster24_nrps (kaist-sbml/gem): Metabolism of xenobiotics by cytochrome P450
Organism: an organism or community that the file does not name
29 reactions and 16 genes.

reaction | equation | compartment | EC | gene rule | PMID
microsomal epoxide hydrolase | H2O + 7,12-Dimethylbenz[a]anthracene <=> trans-5,6-Dihydro-5,6-dihydroxy-7,12-dimethylbenz[a]anthracene | cytoplasm | - | SVEN_RS16500 | -
bromobenzene-3,4-oxide hydrolase | H2O + Bromobenzene-3,4-oxide <=> Bromobenzene-3,4-dihydrodiol | cytoplasm | - | SVEN_RS16500 | -
bromobenzene-2,3-oxide hydrolase | Bromobenzene-2,3-oxide + H2O <=> Bromobenzene-2,3-dihydrodiol | cytoplasm | - | SVEN_RS16500 | -
trichloroethene:glutathione S-(1,2-dichlorovinyl)transferase | Chloride + H+ + S-(1,2-Dichlorovinyl)glutathione <=> Trichloroethene + Reduced glutathione | cytoplasm | - | SVEN_RS06425 or SVEN_RS05560 or SVEN_RS08285 or SVEN_RS29325 or SVEN_RS29785 or SVEN_RS07410 or SVEN_RS02045 or SVEN_RS19065 or SVEN_RS20090 or SVEN_RS30950 or SVEN_RS08445 or SVEN_RS19925 or SVEN_RS00660 or SVEN_RS11900 | -
(1R)-glutathionyl-(2R)-hydroxy-1,2-dihydronaphthalene glutathione-lyase (epoxide-forming) | naphthalene 1,2-oxide + Reduced glutathione <=> (1R)-Glutathionyl-(2R)-hydroxy-1,2-dihydronaphthalene | cytoplasm | - | SVEN_RS06425 or SVEN_RS05560 or SVEN_RS08285 or SVEN_RS29325 or SVEN_RS29785 or SVEN_RS07410 or SVEN_RS02045 or SVEN_RS19065 or SVEN_RS20090 or SVEN_RS30950 or SVEN_RS08445 or SVEN_RS19925 or SVEN_RS00660 or SVEN_RS11900 | -
(1R)-hydroxy-(2R)-glutathionyl-1,2-dihydronaphthalene glutathione-lyase (epoxide-forming) | (1R,2S)-Naphthalene + Reduced glutathione <=> (1R)-Hydroxy-(2R)-glutathionyl-1,2-dihydronaphthalene | cytoplasm | - | SVEN_RS06425 or SVEN_RS05560 or SVEN_RS08285 or SVEN_RS29325 or SVEN_RS29785 or SVEN_RS07410 or SVEN_RS02045 or SVEN_RS19065 or SVEN_RS20090 or SVEN_RS30950 or SVEN_RS08445 or SVEN_RS19925 or SVEN_RS00660 or SVEN_RS11900 | -
(1S)-hydroxy-(2S)-glutathionyl-1,2-dihydronaphthalene glutathione-lyase (epoxide-forming) | naphthalene 1,2-oxide + Reduced glutathione <=> (1S)-Hydroxy-(2S)-glutathionyl-1,2-dihydronaphthalene | cytoplasm | - | SVEN_RS06425 or SVEN_RS05560 or SVEN_RS08285 or SVEN_RS29325 or SVEN_RS29785 or SVEN_RS07410 or SVEN_RS02045 or SVEN_RS19065 or SVEN_RS20090 or SVEN_RS30950 or SVEN_RS08445 or SVEN_RS19925 or SVEN_RS00660 or SVEN_RS11900 | -
2,3-dihydro-2-S-glutathionyl-3-hydroxy bromobenzene glutathione-lyase (epoxide-forming) | Bromobenzene-2,3-oxide + Reduced glutathione <=> 2,3-Dihydro-2-S-glutathionyl-3-hydroxy | cytoplasm | - | SVEN_RS06425 or SVEN_RS05560 or SVEN_RS08285 or SVEN_RS29325 or SVEN_RS29785 or SVEN_RS07410 or SVEN_RS02045 or SVEN_RS19065 or SVEN_RS20090 or SVEN_RS30950 or SVEN_RS08445 or SVEN_RS19925 or SVEN_RS00660 or SVEN_RS11900 | -
1,1-dichloroethylene-epoxide:glutathione S-(chloroepoxyethyl)transferase [2-(S-glutathionyl)acetyl-chloride-forming] | 2-(S-Glutathionyl)acetyl + H+ + Chloride <=> 1,1-Dichloroethylene + Reduced glutathione | cytoplasm | - | SVEN_RS06425 or SVEN_RS05560 or SVEN_RS08285 or SVEN_RS29325 or SVEN_RS29785 or SVEN_RS07410 or SVEN_RS02045 or SVEN_RS19065 or SVEN_RS20090 or SVEN_RS30950 or SVEN_RS08445 or SVEN_RS19925 or SVEN_RS00660 or SVEN_RS11900 | -
chloroacetyl-chloride:glutathione S-chloroacetyltransferase | H+ + S-(2-Chloroacetyl)glutathione + Chloride <=> Chloroacetyl + Reduced glutathione | cytoplasm | - | SVEN_RS06425 or SVEN_RS05560 or SVEN_RS08285 or SVEN_RS29325 or SVEN_RS29785 or SVEN_RS07410 or SVEN_RS02045 or SVEN_RS19065 or SVEN_RS20090 or SVEN_RS30950 or SVEN_RS08445 or SVEN_RS19925 or SVEN_RS00660 or SVEN_RS11900 | -
S-(2,2-dichloro-1-hydroxy)ethyl-glutathione 2,2-dichloroacetaldehyde-lyase (glutathione-forming) | Reduced glutathione + 2,2-Dichloroacetaldehyde <=> S-(2,2-Dichloro-1-hydroxy)ethyl | cytoplasm | - | SVEN_RS06425 or SVEN_RS05560 or SVEN_RS08285 or SVEN_RS29325 or SVEN_RS29785 or SVEN_RS07410 or SVEN_RS02045 or SVEN_RS19065 or SVEN_RS20090 or SVEN_RS30950 or SVEN_RS08445 or SVEN_RS19925 or SVEN_RS00660 or SVEN_RS11900 | -
2-(S-glutathionyl)acetyl-chloride:glutathione 2-(S-glutathionyl)acetyltransferase | 2-(S-Glutathionyl)acetyl + Chloride + H+ <=> 2-(S-Glutathionyl)acetyl + Reduced glutathione | cytoplasm | - | SVEN_RS06425 or SVEN_RS05560 or SVEN_RS08285 or SVEN_RS29325 or SVEN_RS29785 or SVEN_RS07410 or SVEN_RS02045 or SVEN_RS19065 or SVEN_RS20090 or SVEN_RS30950 or SVEN_RS08445 or SVEN_RS19925 or SVEN_RS00660 or SVEN_RS11900 | -
3,4-dihydro-3-hydroxy-4-S-glutathionyl bromobenzene glutathione-lyase (epoxide-forming) | Bromobenzene-3,4-oxide + Reduced glutathione <=> 3,4-Dihydro-3-hydroxy-4-S-glutathionyl | cytoplasm | - | SVEN_RS06425 or SVEN_RS05560 or SVEN_RS08285 or SVEN_RS29325 or SVEN_RS29785 or SVEN_RS07410 or SVEN_RS02045 or SVEN_RS19065 or SVEN_RS20090 or SVEN_RS30950 or SVEN_RS08445 or SVEN_RS19925 or SVEN_RS00660 or SVEN_RS11900 | -
1-nitro-7-hydroxy-8-glutathionyl-7,8-dihydronaphthalene glutathione-lyase (epoxide-forming) | Reduced glutathione + 1-Nitronaphthalene-7,8-oxide <=> 1-Nitro-7-hydroxy-8-glutathionyl-7,8-dihydronaphthalene | cytoplasm | - | SVEN_RS06425 or SVEN_RS05560 or SVEN_RS08285 or SVEN_RS29325 or SVEN_RS29785 or SVEN_RS07410 or SVEN_RS02045 or SVEN_RS19065 or SVEN_RS20090 or SVEN_RS30950 or SVEN_RS08445 or SVEN_RS19925 or SVEN_RS00660 or SVEN_RS11900 | -
1-nitro-5-glutathionyl-6-hydroxy-5,6-dihydronaphthalene glutathione-lyase (epoxide-forming) | 1-Nitronaphthalene-5,6-oxide + Reduced glutathione <=> 1-Nitro-5-glutathionyl-6-hydroxy-5,6-dihydronaphthalene | cytoplasm | - | SVEN_RS06425 or SVEN_RS05560 or SVEN_RS08285 or SVEN_RS29325 or SVEN_RS29785 or SVEN_RS07410 or SVEN_RS02045 or SVEN_RS19065 or SVEN_RS20090 or SVEN_RS30950 or SVEN_RS08445 or SVEN_RS19925 or SVEN_RS00660 or SVEN_RS11900 | -
1-nitro-5-hydroxy-6-glutathionyl-5,6-dihydronaphthalene glutathione-lyase (epoxide-forming) | Reduced glutathione + 1-Nitronaphthalene-5,6-oxide <=> 1-Nitro-5-hydroxy-6-glutathionyl-5,6-dihydronaphthalene | cytoplasm | - | SVEN_RS06425 or SVEN_RS05560 or SVEN_RS08285 or SVEN_RS29325 or SVEN_RS29785 or SVEN_RS07410 or SVEN_RS02045 or SVEN_RS19065 or SVEN_RS20090 or SVEN_RS30950 or SVEN_RS08445 or SVEN_RS19925 or SVEN_RS00660 or SVEN_RS11900 | -
1-nitro-7-glutathionyl-8-hydroxy-7,8-dihydronaphthalene glutathione-lyase (epoxide-forming) | 1-Nitronaphthalene-7,8-oxide + Reduced glutathione <=> 1-Nitro-7-glutathionyl-8-hydroxy-7,8-dihydronaphthalene | cytoplasm | - | SVEN_RS06425 or SVEN_RS05560 or SVEN_RS08285 or SVEN_RS29325 or SVEN_RS29785 or SVEN_RS07410 or SVEN_RS02045 or SVEN_RS19065 or SVEN_RS20090 or SVEN_RS30950 or SVEN_RS08445 or SVEN_RS19925 or SVEN_RS00660 or SVEN_RS11900 | -
2-bromoacetaldehyde:glutathione S-(formylmethyl)transferase | S-(Formylmethyl)glutathione + H+ + Hydrobromic <=> 2-Bromoacetaldehyde + Reduced glutathione | cytoplasm | - | SVEN_RS06425 or SVEN_RS05560 or SVEN_RS08285 or SVEN_RS29325 or SVEN_RS29785 or SVEN_RS07410 or SVEN_RS02045 or SVEN_RS19065 or SVEN_RS20090 or SVEN_RS30950 or SVEN_RS08445 or SVEN_RS19925 or SVEN_RS00660 or SVEN_RS11900 | -
1,2-dibromoethane:glutathione ethylenetransferase (episulfonium-forming) | Glutathione + H+ + 2 Hydrobromic <=> 1,2-Dibromoethane + Reduced glutathione | cytoplasm | - | SVEN_RS06425 or SVEN_RS05560 or SVEN_RS08285 or SVEN_RS29325 or SVEN_RS29785 or SVEN_RS07410 or SVEN_RS02045 or SVEN_RS19065 or SVEN_RS20090 or SVEN_RS30950 or SVEN_RS08445 or SVEN_RS19925 or SVEN_RS00660 or SVEN_RS11900 | -
4,5-dihydro-4-hydroxy-5-S-glutathionyl-benzo[a]pyrene glutathione-lyase (epoxide-forming) | Reduced glutathione + Benzo[a]pyrene-4,5-oxide <=> 4,5-Dihydro-4-hydroxy-5-S-glutathionyl-benzo[a]pyrene | cytoplasm | - | SVEN_RS06425 or SVEN_RS05560 or SVEN_RS08285 or SVEN_RS29325 or SVEN_RS29785 or SVEN_RS07410 or SVEN_RS02045 or SVEN_RS19065 or SVEN_RS20090 or SVEN_RS30950 or SVEN_RS08445 or SVEN_RS19925 or SVEN_RS00660 or SVEN_RS11900 | -
glutathione-S-transferase | Aflatoxin <=> Aflatoxin + Reduced glutathione | cytoplasm | - | SVEN_RS06425 or SVEN_RS05560 or SVEN_RS08285 or SVEN_RS29325 or SVEN_RS29785 or SVEN_RS07410 or SVEN_RS02045 or SVEN_RS19065 or SVEN_RS20090 or SVEN_RS30950 or SVEN_RS08445 or SVEN_RS19925 or SVEN_RS00660 or SVEN_RS11900 | -
epoxide hydrolase | Aflatoxin + H2O <=> Aflatoxin | cytoplasm | - | SVEN_RS16500 | -
7,8-dihydro-7-hydroxy-8-S-glutathionyl-benzo[a]pyrene hydrolase | 7,8-Dihydro-7-hydroxy-8-S-glutathionyl-benzo[a]pyrene + H2O <=> Benzo[a]pyrene-7,8-diol + Reduced glutathione | cytoplasm | - | SVEN_RS06425 or SVEN_RS05560 or SVEN_RS08285 or SVEN_RS29325 or SVEN_RS29785 or SVEN_RS07410 or SVEN_RS02045 or SVEN_RS19065 or SVEN_RS20090 or SVEN_RS30950 or SVEN_RS08445 or SVEN_RS19925 or SVEN_RS00660 or SVEN_RS11900 | -
benzo[a]pyrene-7,8-oxide hydrolase | Benzo[a]pyrene-7,8-oxide + H2O <=> Benzo[a]pyrene-7,8-diol | cytoplasm | - | SVEN_RS16500 | -
trichloroethanol:NAD+ oxidoreductase | NAD+ + H2O + Trichloroethanol <=> Chloral + NADH + H+ | cytoplasm | - | SVEN_RS09820 | -
microsomal epoxide hydrolase | 1a,11b-Dihydro-4,9-dimethylbenz[a]anthra[3,4-b]oxirene + H2O <=> trans-3,4-Dihydro-3,4-dihydroxy-7,12-dimethylbenz[a]anthracene | cytoplasm | - | SVEN_RS16500 | -
1-nitronaphthalene-5,6-oxide hydrolase | H2O + 1-Nitronaphthalene-5,6-oxide <=> 1-Nitro-5,6-dihydroxy-dihydronaphthalene | cytoplasm | - | SVEN_RS16500 | -
(1R,2S)-naphthalene 1,2-oxide hydrolase | H2O + (1R,2S)-Naphthalene <=> 1,2-Dihydronaphthalene-1,2-diol | cytoplasm | - | SVEN_RS16500 | -
(1S,2R)-naphthalene 1,2-oxide hydrolase | naphthalene 1,2-oxide + H2O <=> 1,2-Dihydronaphthalene-1,2-diol | cytoplasm | - | SVEN_RS16500 | -

Genes: SVEN_RS16500, SVEN_RS06425, SVEN_RS05560, SVEN_RS08285, SVEN_RS29325, SVEN_RS29785, SVEN_RS07410, SVEN_RS02045, SVEN_RS19065, SVEN_RS20090, SVEN_RS30950, SVEN_RS08445, SVEN_RS19925, SVEN_RS00660, SVEN_RS11900, SVEN_RS09820